Synthesis and degradation of ketone bodies in Psychrobacter sp.
Subsystem of Psychrobacter_sp__S7_bc06__testmultiplegenomes_RAST_fbamodel_SEED_model (TheMEMOLab/SalmonMicrobialGenomeAtlas_SMGA), a genome-scale metabolic model of Psychrobacter sp.. It holds 3 reactions and 4 genes.
The model file names no subsystems; reactions are grouped by the subsystem or pathway that their identifiers have in BiGG, VMH, KEGG or MetaCyc, so a group may be only a fragment of its pathway.

- NAD + (R)-3-Hydroxybutanoate ⇌ NADH + H+ + Acetoacetate in the cytosol_0. 3 Hydroxybutanoate NAD plus oxidoreductase (EC 1.1.1.30), encoded by Psychrobacter_sp._S7_bc06__testmultiplegenomes.RAST.CDS.904.
- Succinyl-CoA + Acetoacetate ⇌ Succinate + Acetoacetyl-CoA in the cytosol_0. succinyl CoA acetoacetate CoA transferase (EC 2.8.3.5), encoded by Psychrobacter_sp._S7_bc06__testmultiplegenomes.RAST.CDS.903 or Psychrobacter_sp._S7_bc06__testmultiplegenomes.RAST.CDS.902.
- HMG-CoA ⇌ Acetyl-CoA + Acetoacetate in the cytosol_0. S 3 hydroxy 3 methylglutaryl CoA acetoacetate lyase acetyl CoA forming (EC 4.1.3.4), encoded by Psychrobacter_sp._S7_bc06__testmultiplegenomes.RAST.CDS.376.

Genes: Psychrobacter_sp._S7_bc06__testmultiplegenomes.RAST.CDS.903, Psychrobacter_sp._S7_bc06__testmultiplegenomes.RAST.CDS.902, Psychrobacter_sp._S7_bc06__testmultiplegenomes.RAST.CDS.904, Psychrobacter_sp._S7_bc06__testmultiplegenomes.RAST.CDS.376